AGORA2 Providencia stuartii FDAARGOS 87: genome-scale metabolic model of Providencia stuartii FDAARGOS 87 (version 2.01)
AGORA2 reconstructs the metabolism of human-associated microbes: drafts from KBase/ModelSEED refined with the DEMETER pipeline (Heinken et al. 2023, PMID 36658342).

The model has 1640 reactions, 1368 metabolites and 748 genes. Metabolites by compartment: cytoplasm 1050, extracellular 159, periplasm 159.
Reactions are grouped by the subsystem they have in other AGORA2 strains.

Subsystems (reactions, genes):
- Transport, periplasmatic: 343, 0
- Glycerophospholipid metabolism: 181, 25
- Exchange/demand reaction: 169, 107
- Fatty acid synthesis: 157, 18
- Nucleotide interconversion: 68, 44
- Glycolysis/gluconeogenesis: 33, 32
- Cell wall biosynthesis: 33, 19
- Lipopolysaccharide biosynthesis: 30, 22
- Valine, leucine, and isoleucine metabolism: 26, 25
- Pentose phosphate pathway: 26, 29
- Arginine and proline metabolism: 25, 21
- Glycine, serine, alanine, and threonine metabolism: 23, 26
- Pyrimidine synthesis: 23, 19
- Respiration: 23, 15
- Ubiquinone and other terpenoid-quinone biosynthesis: 22, 14
- Citric acid cycle: 22, 26
- Methionine and cysteine metabolism: 22, 19
- Folate metabolism: 22, 18
- Pyruvate metabolism: 20, 28
- NAD metabolism: 19, 15
- Peptide metabolism: 18, 8
- Histidine metabolism: 16, 18
- Terpenoid backbone biosynthesis: 15, 9
- Phenylalanine metabolism: 14, 17
- Vitamin B6 metabolism: 13, 10
- Vitamin B12 metabolism: 13, 5
- Purine synthesis: 13, 13
- Vitamin B2 metabolism: 13, 12
- Glyoxylate and dicarboxylate metabolism: 12, 18
- Tyrosine metabolism: 11, 13
- CoA synthesis: 11, 10
- Aminosugar metabolism: 11, 15
- Purine catabolism: 10, 10
- Tryptophan metabolism: 10, 9
- Pyrimidine catabolism: 10, 7
- Thiamine metabolism: 9, 9
- Alanine and aspartate metabolism: 9, 13
- Heme synthesis: 9, 8
- Lysine metabolism: 9, 6
- Inositol phosphate metabolism: 8, 6
- Propanoate metabolism: 8, 10
- Fatty acid oxidation: 8, 7
- Glutamate metabolism: 8, 10
- Butanoate metabolism: 7, 8
- Glutathione metabolism: 7, 13
- Urea cycle: 7, 7
- Galactose metabolism: 6, 8
- Sulfur metabolism: 6, 8
- Biotin metabolism: 5, 8
- Starch and sucrose metabolism: 5, 5
- Unassigned: 5, 4
- Pentose and glucuronate interconversions: 4, 4
- Beta-alanine metabolism: 4, 3
- Nucleotide salvage pathway: 4, 4
- Cholesterol metabolism: 4, 3
- Fructose and mannose metabolism: 4, 3
- ROS detoxification: 3, 6
- Aminobenzoate degradation: 2, 2
- Nucleotide sugar metabolism: 2, 2
- tRNA Charging: 2, 2
- Drug metabolism: 2, 0
- Others: 2, 2
- Nitrogen metabolism: 2, 1
- Carbon fixation pathways in prokaryotes: 1, 3
- Transport, extracellular: 1, 0
- Tetrahydrobiopterin metabolism: 1, 1
- Miscellaneous: 1, 1
- Biosynthesis of siderophore group nonribosomal peptides: 1, 1
- Squalene and cholesterol synthesis: 1, 1
- Aminophosphonate metabolism: 1, 1
- Oxidative phosphorylation: 1, 1
- Plant polysaccharide degradation: 1, 1
- Lipoate metabolism: 1, 1
- Selenoamino acid metabolism: 1, 1
- Reactions with no subsystem: 1, 0